Transport, Extracellular in Homo sapiens (part 1 of 2)
Subsystem of iMOLT4 (opencobra/cobratoolbox), a genome-scale metabolic model of Homo sapiens. It holds 285 reactions and 182 genes.

1. 5-Methyltetrahydrofolate transport via receptor binding and protolysis (5MTHFt)
   5-Methyltetrahydrofolate [extracellular space] <-> 5-Methyltetrahydrofolate [cytosol]
   Genes: (FOLR1) or (FOLR1) or (FOLR1) or (FOLR1) or (FOLR3) or (FOLR1) or (FOLR1)

2. 5-methyltetrahydrofolate transport via anion exchange (5MTHFt2)
   hydroxide ion [cytosol] + 5-Methyltetrahydrofolate [extracellular space] <-> hydroxide ion [extracellular space] + 5-Methyltetrahydrofolate [cytosol]
   Genes: (SLC19A1) or (SLC19A1)

3. Acetylcholine secretion via secretory vesicle (ATP driven) (ACHVESSEC)
   2 H2O [cytosol] + 2 ATP(4-) [cytosol] + 3 acetylcholine [cytosol] -> 2 H+ [cytosol] + 2 ADP [cytosol] + 2 phosphate [cytosol] + 3 acetylcholine [extracellular space]
   Genes: SLC18A3

4. Acetate reversible transport via proton symport (ACt2r)
   H+ [extracellular space] + Acetate [extracellular space] <-> H+ [cytosol] + Acetate [cytosol]

5. Adenosine facilated transport in cytosol (ADNt)
   Adenosine [extracellular space] <-> Adenosine [cytosol]
   Genes: (SLC29A2) or (SLC29A1)

6. Adenosine transport (Na/Adn cotransport) (ADNt4)
   Sodium [extracellular space] + Adenosine [extracellular space] -> Sodium [cytosol] + Adenosine [cytosol]
   Genes: (SLC28A1) or (SLC28A1) or (SLC28A3) or (SLC28A2)

7. Adenosine transport (1:2 Na/Adn cotransport) (ADNt5)
   2 Sodium [extracellular space] + Adenosine [extracellular space] -> 2 Sodium [cytosol] + Adenosine [cytosol]
   Genes: SLC28A3

8. 1-Alkyl 2-Acylglycerol 3-Phosphocholine Transport, Vescicular (AK2LGCHOLt)
   1-alkyl 2-lysoglycerol 3-phosphocholine [extracellular space] <-> 1-alkyl 2-lysoglycerol 3-phosphocholine [cytosol]

9. L-arginine transport in via sodium symport (ARGt4)
   Sodium [extracellular space] + L-argininium(1+) [extracellular space] -> Sodium [cytosol] + L-argininium(1+) [cytosol]
   Genes: SLC6A14

10. ARGtiDF
   L-argininium(1+) [extracellular space] -> L-argininium(1+) [cytosol]
   Genes: (SLC7A1) or (SLC7A2) or (SLC38A4) or (SLC7A3)

11. L-ascorbate transport via facilitated diffusion (ASCBt)
   L-ascorbate [extracellular space] <-> L-ascorbate [cytosol]

12. L-ascorbate transport via proton symport (ASCBt4)
   Sodium [extracellular space] + L-ascorbate [extracellular space] <-> Sodium [cytosol] + L-ascorbate [cytosol]
   Genes: (SLC23A2) or (SLC23A1) or (SLC23A2) or (SLC23A1)

13. BTNt2
   H+ [extracellular space] + Biotin [extracellular space] <-> H+ [cytosol] + Biotin [cytosol]
   Genes: SLC16A1

14. Biotin transport via sodium symport (BTNt3i)
   H2O [cytosol] + ATP(4-) [cytosol] + 2 Sodium [extracellular space] + Biotin [extracellular space] -> H+ [cytosol] + ADP [cytosol] + phosphate [cytosol] + 2 Sodium [cytosol] + Biotin [cytosol]
   Genes: SLC5A6

15. Biotin uptake (antiport) (BTNt4i)
   H+ [cytosol] + Biotin [extracellular space] -> H+ [extracellular space] + Biotin [cytosol]
   Genes: SLC19A3

16. CGLYt3(2) (CGLYt3_2_)
   2 H+ [extracellular space] + Cys-Gly [extracellular space] -> 2 H+ [cytosol] + Cys-Gly [cytosol]
   Genes: SLC15A2

17. Choline, sodium cotransport (CHOLt4)
   Sodium [extracellular space] + Choline [extracellular space] <-> Sodium [cytosol] + Choline [cytosol]
   Genes: SLC5A7

18. Choline uniport (CHOLtu)
   Choline [extracellular space] <-> Choline [cytosol]
   Genes: (SLC22A2) or (SLC22A5) or (SLC22A2)

19. Citrate transport via sodium symport (CITt4_2)
   2 Sodium [extracellular space] + Citrate [extracellular space] <-> 2 Sodium [cytosol] + Citrate [cytosol]
   Genes: SLC13A2

20. Citrate transport via sodium symport (CITt4_4)
   4 Sodium [extracellular space] + Citrate [extracellular space] <-> 4 Sodium [cytosol] + Citrate [cytosol]
   Genes: SLC13A5

21. CO2 transporter via diffusion (CO2t)
   CO2 [extracellular space] <-> CO2 [cytosol]

22. Cytidine facilated transport in cytosol (CYTDt)
   Cytidine [extracellular space] <-> Cytidine [cytosol]
   Genes: (SLC29A2) or (SLC29A1)

23. Cytidine transport in via sodium symport (CYTDt4)
   Sodium [extracellular space] + Cytidine [extracellular space] -> Sodium [cytosol] + Cytidine [cytosol]
   Genes: (SLC28A1) or (SLC28A1) or (SLC28A3)

24. Cytidine transport (1:2 Na/cytd cotransport) (CYTDt5)
   2 Sodium [extracellular space] + Cytidine [extracellular space] -> 2 Sodium [cytosol] + Cytidine [cytosol]
   Genes: SLC28A3

25. Deoxyadenosine transport via diffusion (DADNt4)
   2-deoxyadenosine [extracellular space] <-> 2-deoxyadenosine [cytosol]

26. Diacylglycerol Transport (DAGt)
   diglyceride [extracellular space] <-> diglyceride [cytosol]

27. D-alanine transport via proton symport (DALAt2r)
   H+ [extracellular space] + D-alanine [extracellular space] <-> H+ [cytosol] + D-alanine [cytosol]
   Genes: SLC36A1

28. L-alanine/glutamine reversible exchange (ALADGLNexR)
   L-glutamine [cytosol] + D-alanine [extracellular space] <-> D-alanine [cytosol] + L-glutamine [extracellular space]
   Genes: (SLC7A10) and (SLC3A2)

29. D-alanine/glycine reversible exchange (ALADGLYexR)
   D-alanine [extracellular space] + Glycine [cytosol] <-> D-alanine [cytosol] + Glycine [extracellular space]
   Genes: (SLC7A10) and (SLC3A2)

30. L-alanine/glycine reversible exchange (ALAGLYexR)
   L-alanine [extracellular space] + Glycine [cytosol] <-> L-alanine [cytosol] + Glycine [extracellular space]
   Genes: (SLC7A10) and (SLC3A2)

31. L-alanine/glutamine reversible exchange (ALAGLNexR)
   L-alanine [extracellular space] + L-glutamine [cytosol] <-> L-alanine [cytosol] + L-glutamine [extracellular space]
   Genes: (SLC3A2) and (SLC7A10)

32. L alanine reversible transport via proton symport (ALAt2r)
   H+ [extracellular space] + L-alanine [extracellular space] <-> H+ [cytosol] + L-alanine [cytosol]
   Genes: SLC36A1

33. Alanine transport (Na, H coupled) (ALAtN1)
   H+ [cytosol] + 2 Sodium [extracellular space] + L-alanine [extracellular space] <-> H+ [extracellular space] + 2 Sodium [cytosol] + L-alanine [cytosol]
   Genes: (SLC38A5) or (SLC38A3)

34. L-alanine/L-asparagine Na-dependent exchange (Asn-L in) (ASNALANaEx)
   Sodium [extracellular space] + L-alanine [cytosol] + L-asparagine [extracellular space] -> Sodium [cytosol] + L-asparagine [cytosol] + L-alanine [extracellular space]
   Genes: SLC1A5

35. L-alanine/L-asparagine Na-dependent exchange (Ala-L in) (ALAASNNaEx)
   Sodium [extracellular space] + L-asparagine [cytosol] + L-alanine [extracellular space] -> Sodium [cytosol] + L-alanine [cytosol] + L-asparagine [extracellular space]
   Genes: SLC1A5

36. L-alanine/L-cysteine Na-dependent exchange (Cys-L in) (CYSALANaEx)
   Sodium [extracellular space] + L-alanine [cytosol] + L-cysteine [extracellular space] -> Sodium [cytosol] + L-alanine [extracellular space] + L-cysteine [cytosol]
   Genes: (SLC1A4) or (SLC1A5)

37. L-alanine/L-cysteine Na-dependent exchange (Ala-L in) (ALACYSNaEx)
   Sodium [extracellular space] + L-alanine [extracellular space] + L-cysteine [cytosol] -> Sodium [cytosol] + L-alanine [cytosol] + L-cysteine [extracellular space]
   Genes: (SLC1A4) or (SLC1A5)

38. L-alanine/L-glutamine Na-dependent exchange (Gln-L in) (GLNALANaEx)
   Sodium [extracellular space] + L-alanine [cytosol] + L-glutamine [extracellular space] -> Sodium [cytosol] + L-alanine [extracellular space] + L-glutamine [cytosol]
   Genes: SLC1A5

39. L-alanine/L-glutamine Na-dependent exchange (Ala-L in) (ALAGLNNaEx)
   Sodium [extracellular space] + L-alanine [extracellular space] + L-glutamine [cytosol] -> Sodium [cytosol] + L-alanine [cytosol] + L-glutamine [extracellular space]
   Genes: SLC1A5

40. L-alanine/L-serine Na-dependent exchange (Ser-L in) (SERALANaEx)
   Sodium [extracellular space] + L-alanine [cytosol] + L-serine [extracellular space] -> Sodium [cytosol] + L-alanine [extracellular space] + L-serine [cytosol]
   Genes: (SLC1A4) or (SLC1A5)

41. L-alanine/L-serine Na-dependent exchange (Ala-L in) (ALASERNaEx)
   Sodium [extracellular space] + L-alanine [extracellular space] + L-serine [cytosol] -> Sodium [cytosol] + L-alanine [cytosol] + L-serine [extracellular space]
   Genes: (SLC1A4) or (SLC1A5)

42. L-alanine/L-threonine Na-dependent exchange (Thr-L in) (THRALANaEx)
   Sodium [extracellular space] + L-alanine [cytosol] + L-threonine [extracellular space] -> Sodium [cytosol] + L-alanine [extracellular space] + L-threonine [cytosol]
   Genes: (SLC1A4) or (SLC1A5)

43. L-alanine/L-threonine Na-dependent exchange (Ala-L in) (ALATHRNaEx)
   Sodium [extracellular space] + L-alanine [extracellular space] + L-threonine [cytosol] -> Sodium [cytosol] + L-alanine [cytosol] + L-threonine [extracellular space]
   Genes: (SLC1A4) or (SLC1A5)

44. L-threonine/L-asparagine Na-dependent exchange (Thr-L in) (THRASNNaEx)
   Sodium [extracellular space] + L-asparagine [cytosol] + L-threonine [extracellular space] -> Sodium [cytosol] + L-asparagine [extracellular space] + L-threonine [cytosol]
   Genes: SLC1A5

45. L-cysteine/L-asparagine Na-dependent exchange (Asn-L in) (ASNCYSNaEx)
   Sodium [extracellular space] + L-asparagine [extracellular space] + L-cysteine [cytosol] -> Sodium [cytosol] + L-asparagine [cytosol] + L-cysteine [extracellular space]
   Genes: SLC1A5

46. Asparagine transport (Na, H coupled) (ASNtN1)
   H+ [cytosol] + 2 Sodium [extracellular space] + L-asparagine [extracellular space] <-> H+ [extracellular space] + 2 Sodium [cytosol] + L-asparagine [cytosol]
   Genes: (SLC38A5) or (SLC38A3)

47. L-cysteine/L-asparagine Na-dependent exchange (Cys-L in) (CYSASNNaEx)
   Sodium [extracellular space] + L-asparagine [cytosol] + L-cysteine [extracellular space] -> Sodium [cytosol] + L-asparagine [extracellular space] + L-cysteine [cytosol]
   Genes: SLC1A5

48. L-glutamine/L-asparagine Na-dependent exchange (Asn-L in) (ASNGLNNaEx)
   Sodium [extracellular space] + L-asparagine [extracellular space] + L-glutamine [cytosol] -> Sodium [cytosol] + L-asparagine [cytosol] + L-glutamine [extracellular space]
   Genes: SLC1A5

49. L-glutamine/L-asparagine Na-dependent exchange (Gln-L in) (GLNASNNaEx)
   Sodium [extracellular space] + L-asparagine [cytosol] + L-glutamine [extracellular space] -> Sodium [cytosol] + L-asparagine [extracellular space] + L-glutamine [cytosol]
   Genes: SLC1A5

50. L-serine/L-asparagine Na-dependent exchange (Asn-L in) (ASNSERNaEx)
   Sodium [extracellular space] + L-asparagine [extracellular space] + L-serine [cytosol] -> Sodium [cytosol] + L-asparagine [cytosol] + L-serine [extracellular space]
   Genes: SLC1A5

51. L-serine/L-asparagine Na-dependent exchange (Ser-L in) (SERASNNaEx)
   Sodium [extracellular space] + L-asparagine [cytosol] + L-serine [extracellular space] -> Sodium [cytosol] + L-asparagine [extracellular space] + L-serine [cytosol]
   Genes: SLC1A5

52. L-threonine/L-asparagine Na-dependent exchange (Asn-L in) (ASNTHRNaEx)
   Sodium [extracellular space] + L-asparagine [extracellular space] + L-threonine [cytosol] -> Sodium [cytosol] + L-asparagine [cytosol] + L-threonine [extracellular space]
   Genes: SLC1A5

53. L-cysteine/L-threonine Na-dependent exchange (Thr-L in) (THRCYSNaEx)
   Sodium [extracellular space] + L-cysteine [cytosol] + L-threonine [extracellular space] -> Sodium [cytosol] + L-cysteine [extracellular space] + L-threonine [cytosol]
   Genes: (SLC1A4) or (SLC1A5)

54. L-cysteine/L-glutamine Na-dependent exchange (Cys-L in) (CYSGLNNaEx)
   Sodium [extracellular space] + L-cysteine [extracellular space] + L-glutamine [cytosol] -> Sodium [cytosol] + L-cysteine [cytosol] + L-glutamine [extracellular space]
   Genes: SLC1A5

55. L-cysteine/L-glutamine reversible exchanger (CYSGLUexR)
   L-cysteine [extracellular space] + L-glutamine [cytosol] <-> L-cysteine [cytosol] + L-glutamine [extracellular space]
   Genes: (SLC3A2) and (SLC7A10)

56. L-cysteine/glycine exchanger (CYSGLYex)
   L-cysteine [cytosol] + Glycine [extracellular space] -> L-cysteine [extracellular space] + Glycine [cytosol]
   Genes: (SLC3A2) and (SLC7A8) or (SLC3A2) and (SLC7A8)

57. CYSGLYexR
   L-cysteine [cytosol] + Glycine [extracellular space] <-> L-cysteine [extracellular space] + Glycine [cytosol]
   Genes: (SLC3A2) and (SLC7A8) or (SLC3A2) and (SLC7A8) or (SLC7A10) and (SLC3A2)

58. L-serine/L-cysteine Na-dependent exchange (Cys-L in) (CYSSERNaEx)
   Sodium [extracellular space] + L-cysteine [extracellular space] + L-serine [cytosol] -> Sodium [cytosol] + L-cysteine [cytosol] + L-serine [extracellular space]
   Genes: (SLC1A4) or (SLC1A5)

59. L-cysteine transport via diffusion (extracellular to cytosol) (CYStec)
   L-cysteine [extracellular space] <-> L-cysteine [cytosol]
   Genes: SLC43A2

60. L-cysteine/L-glutamine Na-dependent exchange (Gln-L in) (GLNCYSNaEx)
   Sodium [extracellular space] + L-cysteine [cytosol] + L-glutamine [extracellular space] -> Sodium [cytosol] + L-cysteine [extracellular space] + L-glutamine [cytosol]
   Genes: SLC1A5

61. L-cysteine/L-threonine Na-dependent exchange (Cys-L in) (CYSTHRNaEx)
   Sodium [extracellular space] + L-cysteine [extracellular space] + L-threonine [cytosol] -> Sodium [cytosol] + L-cysteine [cytosol] + L-threonine [extracellular space]
   Genes: (SLC1A4) or (SLC1A5)

62. L-serine/L-cysteine Na-dependent exchange (Ser-L in) (SERCYSNaEx)
   Sodium [extracellular space] + L-cysteine [cytosol] + L-serine [extracellular space] -> Sodium [cytosol] + L-cysteine [extracellular space] + L-serine [cytosol]
   Genes: (SLC1A4) or (SLC1A5)

63. L-cysteine reversible transport via sodium symport (CYSt4)
   Sodium [extracellular space] + L-cysteine [extracellular space] -> Sodium [cytosol] + L-cysteine [cytosol]
   Genes: SLC6A14

64. L-serine/L-glutamine Na-dependent exchange (Gln-L in) (GLNSERNaEx)
   Sodium [extracellular space] + L-glutamine [extracellular space] + L-serine [cytosol] -> Sodium [cytosol] + L-glutamine [cytosol] + L-serine [extracellular space]
   Genes: SLC1A5

65. Glutamine transport (Na, H coupled) (GLNtN1)
   H+ [cytosol] + 2 Sodium [extracellular space] + L-glutamine [extracellular space] <-> H+ [extracellular space] + 2 Sodium [cytosol] + L-glutamine [cytosol]
   Genes: (SLC38A5) or (SLC38A3)

66. D-Serine/Glutamine reversible exchange (SERDGLNexR)
   L-glutamine [cytosol] + D-serine [extracellular space] <-> L-glutamine [extracellular space] + D-serine [cytosol]
   Genes: (SLC7A10) and (SLC3A2)

67. L-threonine/L-glutamine Na-dependent exchange (Gln-L in) (GLNTHRNaEx)
   Sodium [extracellular space] + L-glutamine [extracellular space] + L-threonine [cytosol] -> Sodium [cytosol] + L-glutamine [cytosol] + L-threonine [extracellular space]
   Genes: SLC1A5

68. L-serine/L-glutamine Na-dependent exchange (Ser-L in) (SERGLNNaEx)
   Sodium [extracellular space] + L-glutamine [cytosol] + L-serine [extracellular space] -> Sodium [cytosol] + L-glutamine [extracellular space] + L-serine [cytosol]
   Genes: SLC1A5

69. L-glutamine reversible transport via sodium symport (GLNt4)
   Sodium [extracellular space] + L-glutamine [extracellular space] -> Sodium [cytosol] + L-glutamine [cytosol]
   Genes: (SLC38A1) or (SLC6A14) or (SLC38A2) or (SLC38A4)

70. L-Serine/Glutamine reversible exchange (SERGLNexR)
   L-glutamine [cytosol] + L-serine [extracellular space] <-> L-glutamine [extracellular space] + L-serine [cytosol]
   Genes: (SLC7A10) and (SLC3A2)

71. L-threonine/glycine reversible exchange (THRGLNexR)
   L-glutamine [cytosol] + L-threonine [extracellular space] <-> L-glutamine [extracellular space] + L-threonine [cytosol]
   Genes: (SLC7A10) and (SLC3A2)

72. L-serine/L-threonine Na-dependent exchange (Ser-L in) (SERTHRNaEx)
   Sodium [extracellular space] + L-serine [extracellular space] + L-threonine [cytosol] -> Sodium [cytosol] + L-serine [cytosol] + L-threonine [extracellular space]
   Genes: (SLC1A4) or (SLC1A5)

73. L-Serine/Glycine reversible exchange (SERGLYexR)
   Glycine [cytosol] + L-serine [extracellular space] <-> Glycine [extracellular space] + L-serine [cytosol]
   Genes: (SLC7A10) and (SLC3A2)

74. Glycine reversible transport via proton symport (GLYt2r)
   H+ [extracellular space] + Glycine [extracellular space] <-> H+ [cytosol] + Glycine [cytosol]
   Genes: SLC36A1

75. Glycine secretion via secretory vesicle (ATP driven) (GLYVESSEC)
   H2O [cytosol] + ATP(4-) [cytosol] + 3 Glycine [cytosol] -> H+ [cytosol] + ADP [cytosol] + phosphate [cytosol] + 3 Glycine [extracellular space]
   Genes: SLC32A1

76. Glycine transport via sodium symport (GLYt4)
   Sodium [extracellular space] + Glycine [extracellular space] -> Sodium [cytosol] + Glycine [cytosol]
   Genes: (SLC38A1) or (SLC6A14) or (SLC38A2) or (SLC38A4)

77. GLYt7(211)r (GLYt7_211_r)
   2 Sodium [extracellular space] + Glycine [extracellular space] + Chloride [extracellular space] <-> 2 Sodium [cytosol] + Glycine [cytosol] + Chloride [cytosol]
   Genes: (SLC6A9) or (SLC6A9)

78. GLYt7(311)r (GLYt7_311_r)
   3 Sodium [extracellular space] + Glycine [extracellular space] + Chloride [extracellular space] <-> 3 Sodium [cytosol] + Glycine [cytosol] + Chloride [cytosol]
   Genes: SLC6A5

79. Bicarbonate transport (Cl-/HCO3- exchange) (HCO3_CLt)
   Bicarbonate [extracellular space] + Chloride [cytosol] <-> Bicarbonate [cytosol] + Chloride [extracellular space]
   Genes: (SLC4A2) or (SLC4A9) or (SLC4A1) or (SLC4A3) or (SLC4A3)

80. Chloride transport via bicarbonate countertransport (2:1) (CLHCO3tex2)
   Bicarbonate [cytosol] + 2 Chloride [extracellular space] -> Bicarbonate [extracellular space] + 2 Chloride [cytosol]
   Genes: (SLC26A6) or (SLC26A6) or (SLC26A6)

81. K+-Cl- cotransporter (NH4+) (KCC2t)
   Ammonium [extracellular space] + Chloride [extracellular space] <-> Ammonium [cytosol] + Chloride [cytosol]
   Genes: (SLC12A4) or (SLC12A7) or (SLC12A6)

82. K+-Cl- cotransport (KCCt)
   potassium [extracellular space] + Chloride [extracellular space] <-> potassium [cytosol] + Chloride [cytosol]
   Genes: (SLC12A7) or (SLC12A5) or (SLC12A6) or (SLC12A4)

83. Bicarbonate transport (HCl/NaHCO3 exchange) (NAHCO3_HCLt)
   H+ [cytosol] + Sodium [extracellular space] + Bicarbonate [extracellular space] + Chloride [cytosol] <-> H+ [extracellular space] + Bicarbonate [cytosol] + Sodium [cytosol] + Chloride [extracellular space]
   Genes: (SLC4A8) or (SLC4A10)

84. Chloride transport via bicarbonate countertransport (CLHCOtex)
   2 Bicarbonate [cytosol] + Chloride [extracellular space] -> 2 Bicarbonate [extracellular space] + Chloride [cytosol]
   Genes: (SLC26A8) or (SLC26A4) or (SLC26A8) or (SLC26A9) or (SLC26A3) or (SLC26A9) or (SLC26A2) or (SLC26A7) or (SLC26A7)

85. Na+-K+-Cl- cotransport (NH4+) (NKCC2t)
   Sodium [extracellular space] + Ammonium [extracellular space] + 2 Chloride [extracellular space] <-> Ammonium [cytosol] + Sodium [cytosol] + 2 Chloride [cytosol]
   Genes: (SLC12A1) or (SLC12A2)

86. Na+-K+-Cl- cotransport (NKCCt)
   Sodium [extracellular space] + potassium [extracellular space] + 2 Chloride [extracellular space] <-> Sodium [cytosol] + potassium [cytosol] + 2 Chloride [cytosol]
   Genes: (SLC12A1) or (SLC12A2)

87. Sulfate transport via chloride countertransport (2:1) (SO4CLtex2)
   Chloride [cytosol] + 2 Sulfate [extracellular space] -> Chloride [extracellular space] + 2 Sulfate [cytosol]
   Genes: (SLC26A6) or (SLC26A6) or (SLC26A6)

88. Chloride transport via iodide countertransport (CLI2tex)
   Chloride [extracellular space] + 2 iodide [cytosol] -> Chloride [cytosol] + 2 iodide [extracellular space]
   Genes: SLC26A4

89. Iodide uniport (It)
   iodide [extracellular space] <-> iodide [cytosol]
   Genes: SLC5A8

90. Na+ / iodide cotransport (NAIt)
   2 Sodium [extracellular space] + iodide [extracellular space] <-> 2 Sodium [cytosol] + iodide [cytosol]
   Genes: SLC5A5

91. Chloride transport via hydroxide countertransport (2:1) (CLOHtex2)
   hydroxide ion [cytosol] + 2 Chloride [extracellular space] -> hydroxide ion [extracellular space] + 2 Chloride [cytosol]
   Genes: (SLC26A6) or (SLC26A6) or (SLC26A6)

92. Chloride transport via oxalate countertransport (2:1) (CLOXAtex2)
   2 Chloride [extracellular space] + oxalate(2-) [cytosol] -> 2 Chloride [cytosol] + oxalate(2-) [extracellular space]
   Genes: (SLC26A6) or (SLC26A6) or (SLC26A6)

93. Oxalate transport via bicarbonate countertransport (OXAHCOtex)
   2 Bicarbonate [cytosol] + oxalate(2-) [extracellular space] -> 2 Bicarbonate [extracellular space] + oxalate(2-) [cytosol]
   Genes: (SLC26A2) or (SLC26A1) or (SLC26A1) or (SLC26A1) or (SLC26A3)

94. Bicarbonate transport (Na/HCO3 1:2 cotransport) (2HCO3_NAt)
   Sodium [extracellular space] + 2 Bicarbonate [extracellular space] <-> 2 Bicarbonate [cytosol] + Sodium [cytosol]
   Genes: (SLC4A5) or (SLC4A4) or (SLC4A5) or (SLC4A5) or (SLC4A5)

95. Bicarbonate transport (Na/HCO3 1:3 cotransport) (3HCO3_NAt)
   Sodium [extracellular space] + 3 Bicarbonate [extracellular space] <-> 3 Bicarbonate [cytosol] + Sodium [cytosol]
   Genes: (SLC4A5) or (SLC4A4) or (SLC4A5) or (SLC4A5) or (SLC4A5)

96. Bilirubin beta-diglucuronide transport via bicarbonate countertransport (BILDGLCURt)
   Bicarbonate [cytosol] + bis(beta-glucosyluronate)bilirubin [extracellular space] <-> Bicarbonate [extracellular space] + bis(beta-glucosyluronate)bilirubin [cytosol]
   Genes: SLCO1B1

97. Bilirubin beta-diglucuronide transport MDR (BILDGLCURte)
   H2O [cytosol] + ATP(4-) [cytosol] + bis(beta-glucosyluronate)bilirubin [cytosol] -> H+ [cytosol] + ADP [cytosol] + phosphate [cytosol] + bis(beta-glucosyluronate)bilirubin [extracellular space]
   Genes: ABCC1

98. Bilirubin monoglucuronide transport via bicarbonate countertransport (BILGLCURt)
   Bicarbonate [cytosol] + mono(glucosyluronic acid)bilirubin(2-) [extracellular space] <-> Bicarbonate [extracellular space] + mono(glucosyluronic acid)bilirubin(2-) [cytosol]
   Genes: (SLCO1B1) or (SLCO1B3)

99. Bilirubin monoglucuronide transport MDR (BILGLCURte)
   H2O [cytosol] + ATP(4-) [cytosol] + mono(glucosyluronic acid)bilirubin(2-) [cytosol] -> H+ [cytosol] + ADP [cytosol] + phosphate [cytosol] + mono(glucosyluronic acid)bilirubin(2-) [extracellular space]
   Genes: ABCC1

100. Cholate transport via bicarbonate countertransport (CHOLATEt)
   Bicarbonate [cytosol] + Cholate [extracellular space] <-> Bicarbonate [extracellular space] + Cholate [cytosol]
   Genes: (SLCO1A2) or (SLCO1B1)

101. ABC bile acid transporter (CHOLATEt3)
   H2O [cytosol] + ATP(4-) [cytosol] + Cholate [cytosol] -> H+ [cytosol] + ADP [cytosol] + phosphate [cytosol] + Cholate [extracellular space]
   Genes: (ABCC3) or (ABCB11) or (ABCC3) or (ABCC3)

102. Cholate transport via sodium cotransport (CHOLATEt2)
   2 Sodium [extracellular space] + Cholate [extracellular space] -> 2 Sodium [cytosol] + Cholate [cytosol]
   Genes: (SLC10A1) or (SLC10A2)

103. Estradiol glucuronide transport via bicarbonate countertransport (ESTRADIOLGLCt)
   Bicarbonate [cytosol] + 17beta-estradiol 3-glucosiduronic acid [extracellular space] <-> Bicarbonate [extracellular space] + 17beta-estradiol 3-glucosiduronic acid [cytosol]
   Genes: (SLCO1B3) or (SLCO4A1) or (SLCO1B1) or (SLCO1A2) or (SLCO1C1)

104. 17-beta-D-glucuronide transport (ATP-dependent) (ESTRADIOLGLCt2)
   H2O [cytosol] + ATP(4-) [cytosol] + 17beta-estradiol 3-glucosiduronic acid [cytosol] -> H+ [cytosol] + ADP [cytosol] + phosphate [cytosol] + 17beta-estradiol 3-glucosiduronic acid [extracellular space]
   Genes: ABCC4

105. Estrone 3-sulfate transport via bicarbonate countertransport (ESTRONESt)
   Bicarbonate [cytosol] + estrone 3-sulfate(1-) [extracellular space] <-> Bicarbonate [extracellular space] + estrone 3-sulfate(1-) [cytosol]
   Genes: (SLCO2B1) or (SLCO1B1) or (SLCO1C1) or (SLCO1A2) or (SLCO3A1) or (SLCO4A1) or (SLCO1B3)

106. Glycocholate transport via bicarbonate countertransport (GCHOLAt)
   Bicarbonate [cytosol] + glycocholate [extracellular space] <-> Bicarbonate [extracellular space] + glycocholate [cytosol]
   Genes: (SLCO1A2) or (SLCO1B3) or (SLCO1B1)

107. ABC bile acid transporter (GCHOLAt3)
   H2O [cytosol] + ATP(4-) [cytosol] + glycocholate [cytosol] -> H+ [cytosol] + ADP [cytosol] + phosphate [cytosol] + glycocholate [extracellular space]
   Genes: (ABCC3) or (ABCB11) or (ABCC3) or (ABCC3)

108. Glycocholate transport via sodium cotransport (GCHOLAt2)
   2 Sodium [extracellular space] + glycocholate [extracellular space] -> 2 Sodium [cytosol] + glycocholate [cytosol]
   Genes: (SLC10A1) or (SLC10A2)

109. Bile acid intracellular transport (GCHOLAte)
   glycocholate [extracellular space] <-> glycocholate [cytosol]

110. Bicarbonate transport (Na/HCO3 cotransport) (HCO3_NAt)
   Sodium [extracellular space] + Bicarbonate [extracellular space] <-> Bicarbonate [cytosol] + Sodium [cytosol]
   Genes: SLC4A7

111. Prostaglandin transport via bicarbonate countertransport (PROSTGE1t)
   Bicarbonate [cytosol] + prostaglandin E1(1-) [extracellular space] <-> Bicarbonate [extracellular space] + prostaglandin E1(1-) [cytosol]
   Genes: SLCO2A1

112. Prostaglandin transport via bicarbonate countertransport (PROSTGE2t)
   Bicarbonate [cytosol] + prostaglandin E2(1-) [extracellular space] <-> Bicarbonate [extracellular space] + prostaglandin E2(1-) [cytosol]
   Genes: (SLCO4A1) or (SLCO2A1) or (SLCO3A1) or (SLCO1A2)

113. Taurocholate transport via bicarbonate countertransport (TCHOLAt)
   Bicarbonate [cytosol] + taurocholic acid [extracellular space] <-> Bicarbonate [extracellular space] + taurocholic acid [cytosol]
   Genes: (SLCO4A1) or (SLCO1A2) or (SLCO1B3) or (SLCO1B1)

114. T4 transport via bicarbonate countertransport (THYOXt)
   Bicarbonate [cytosol] + L-thyroxine [extracellular space] <-> Bicarbonate [extracellular space] + L-thyroxine [cytosol]
   Genes: (SLCO1C1) or (SLCO1A2) or (SLCO4A1) or (SLCO1B1)

115. T3 transport via bicarbonate countertransport (TRIODTHYt)
   Bicarbonate [cytosol] + 3,3,5-triiodo-L-thyronine [extracellular space] <-> Bicarbonate [extracellular space] + 3,3,5-triiodo-L-thyronine [cytosol]
   Genes: (SLCO1B3) or (SLCO4A1) or (SLCO1B1) or (SLCO1A2) or (SLCO1C1)

116. T3 transport via facilitated diffusion (TRIODTHYt2)
   3,3,5-triiodo-L-thyronine [extracellular space] <-> 3,3,5-triiodo-L-thyronine [cytosol]
   Genes: SLC16A2

117. T4 transport via facilitated diffusion (THYOXt2)
   L-thyroxine [extracellular space] <-> L-thyroxine [cytosol]
   Genes: SLC16A2

118. ABC bile acid transporter (TCHOLAt3)
   H2O [cytosol] + ATP(4-) [cytosol] + taurocholic acid [cytosol] -> H+ [cytosol] + ADP [cytosol] + phosphate [cytosol] + taurocholic acid [extracellular space]
   Genes: (ABCC3) or (ABCB11) or (ABCC3) or (ABCC3)

119. Taurocholate transport via sodium cotransport (TCHOLAt2)
   2 Sodium [extracellular space] + taurocholic acid [extracellular space] -> 2 Sodium [cytosol] + taurocholic acid [cytosol]
   Genes: (SLC10A1) or (SLC10A2)

120. Bile acid intracellular transport (TCHOLAte)
   taurocholic acid [extracellular space] <-> taurocholic acid [cytosol]

121. Prostaglandin uniport (PROSTGE2t2)
   prostaglandin E2(1-) [extracellular space] <-> prostaglandin E2(1-) [cytosol]
   Genes: (SLC22A2) or (SLC22A2) or (SLC22A1)

122. Prostaglandine E2 transport (ATP-dependent) (PROSTGE2t3)
   H2O [cytosol] + ATP(4-) [cytosol] + prostaglandin E2(1-) [cytosol] -> H+ [cytosol] + ADP [cytosol] + phosphate [cytosol] + prostaglandin E2(1-) [extracellular space]
   Genes: ABCC4

123. Prostaglandine E1 transport (ATP-dependent) (PROSTGE1t3)
   H2O [cytosol] + ATP(4-) [cytosol] + prostaglandin E1(1-) [cytosol] -> H+ [cytosol] + ADP [cytosol] + phosphate [cytosol] + prostaglandin E1(1-) [extracellular space]
   Genes: ABCC4

124. Sulfate transport via bicarbonate countertransport (SO4HCOtex)
   2 Bicarbonate [cytosol] + Sulfate [extracellular space] -> 2 Bicarbonate [extracellular space] + Sulfate [cytosol]
   Genes: (SLC26A7) or (SLC26A9) or (SLC26A2) or (SLC26A7) or (SLC26A8) or (SLC26A11) or (SLC26A1) or (SLC26A8) or (SLC26A1) or (SLC26A1) or (SLC26A9) or (SLC26A3)

125. Sulfate transport via sodium symport (SO4t4_2)
   2 Sodium [extracellular space] + Sulfate [extracellular space] <-> 2 Sodium [cytosol] + Sulfate [cytosol]
   Genes: SLC13A4

126. Sulfate transport via sodium symport (SO4t4_3)
   3 Sodium [extracellular space] + Sulfate [extracellular space] <-> 3 Sodium [cytosol] + Sulfate [cytosol]
   Genes: SLC13A1

127. Sulfate transport via oxalate countertransport (2:1) (SO4OXAtex2)
   oxalate(2-) [cytosol] + 2 Sulfate [extracellular space] -> oxalate(2-) [extracellular space] + 2 Sulfate [cytosol]
   Genes: (SLC26A6) or (SLC26A6) or (SLC26A6)

128. Na+-Cl- cotransport (NCCt)
   Sodium [extracellular space] + Chloride [extracellular space] -> Sodium [cytosol] + Chloride [cytosol]
   Genes: SLC12A3